Peptidoglycan biosynthesis in Clostridium sp. CAG:299
Subsystem of 1262792.0 (lanl/friendlyNets), a genome-scale metabolic model of Clostridium sp. CAG:299. It holds 7 reactions and 6 genes.
The model file names no subsystems; reactions are grouped by the subsystem or pathway that their identifiers have in BiGG, VMH, KEGG or MetaCyc, so a group may be only a fragment of its pathway.

- Ala-Ala + UDP-N-acetylmuramoyl-L-alanyl-gamma-D-glutamyl-L-lysine + ATP -> ADP + Phosphate + H+ + UDPMurAc(oyl-L-Ala-D-gamma-Glu-L-Lys-D-Ala-D-Ala) in the cytosol. UDP-N-acetylmuramoyl-L-alanyl-D-glutamyl-L-lysine:alanyl-D-alanine (EC 6.3.2.10), encoded by CDD39728.1 or CDD39726.1.
- Undecaprenylphosphate + UDPMurAc(oyl-L-Ala-D-gamma-Glu-L-Lys-D-Ala-D-Ala) <-> MurAc(oyl-L-Ala-D-gamma-Glu-L-Lys-D-Ala-D-Ala)-diphospho- undecaprenol + UMP in the cytosol. UDPMurAc(oyl-L-Ala-D-gamma-Glu-L-Lys-D-Ala-D-Ala):undecaprenyl-phosphate phospho-N-acetylmuramoyl-pentapeptide-transferase (EC 2.7.8.13), encoded by CDD44436.1.
- UDP-N-acetylmuramoyl-L-alanyl-D-glutamyl-6-carboxy-L-lysyl-D-alanyl- D-alanine + Undecaprenylphosphate <-> UMP + Undecaprenyl-diphospho-N-acetylmuramoyl-L-alanyl-D-glutamyl-meso-2-6-diaminopimeloyl-D-alanyl-D-alanine in the cytosol. UDP-N-acetylmuramoyl-L-alanyl-gamma-D-glutamyl-meso-2,6-diaminopimeloyl-D-alanyl-D-alanine:undecaprenyl-phosphate phospho-N-acetylmuramoyl-pentapeptide-transferase (EC 2.7.8.13), encoded by CDD44436.1.
- UDP-N-acetylglucosamine + Undecaprenyl-diphospho-N-acetylmuramoyl-L-alanyl-D-glutamyl-meso-2-6-diaminopimeloyl-D-alanyl-D-alanine <-> UDP + Undecaprenyl-diphospho-N-acetylmuramoyl--N-acetylglucosamine-L-ala-D-glu-meso-2-6-diaminopimeloyl-D-ala-D-ala in the cytosol. UDP-N-acetyl-D-glucosamine:undecaprenyl-diphospho-N-acetylmuramoyl-L-alanyl-gamma-D-glutamyl-meso-2,6-diaminopimeloyl-D-alanyl-D-alanine 4-beta-N-acetylglucosaminlytransferase (EC 2.4.1.227), encoded by CDD39102.1.
- UDP-N-acetylglucosamine + MurAc(oyl-L-Ala-D-gamma-Glu-L-Lys-D-Ala-D-Ala)-diphospho- undecaprenol <-> UDP + Undecaprenyl-diphospho-N-acetylmuramoyl-(N-acetylglucosamine)-L-alanyl-gamma-D-glutamyl-L-lysyl-D-alanyl-D-alanine in the cytosol. UDP-N-acetyl-D-glucosamine:N-acetyl-alpha-D-muramyl(oyl-L-Ala-gamma-D-Glu-L-Lys-D-Ala-D-Ala)-diphosphoundecaprenol 4-beta-N-acetylglucosaminlytransferase (EC 2.4.1.227), encoded by CDD39102.1.
- Undecaprenyl-diphospho-N-acetylmuramoyl-(N-acetylglucosamine)-L-alanyl-gamma-D-glutamyl-L-lysyl-D-alanyl-D-alanine + ATP + NH3 -> Undecaprenyl-diphospho-N-acetylmuramoyl-(N-acetylglucosamine)-L-alanyl-D-isoglutaminyl-L-lysyl-D-alanyl-D-alanine + ADP + Phosphate + H+ in the cytosol. Undecaprenyl-diphospho-N-acetylmuramoyl-(N-acetylglucosamine)-L-alanyl-gamma-D-glutamyl-L-lysyl-D-alanyl-D-alanine:ammonia ligase (ADP-forming) (EC 6.3.5.-), encoded by CDD44040.1.
- H2O + Bactoprenyl diphosphate -> Phosphate + 2 H+ + Undecaprenylphosphate in the cytosol. Undecaprenyl-diphosphate phosphohydrolase (EC 3.6.1.27), encoded by CDD40237.1.